Diaphorobacter-nitroreducens (paromita98/RECONSTRUCTION-OF-GENOME-SCALE-METABOLIC-MODEL): pyrimidine deoxyribonucleotides dephosphorylation
Organism: Diaphorobacter nitroreducens
15 reactions and 2 genes.

- H2O + NAD => 2 H+ + AMP + Nicotinamide ribonucleotide in the cytosol. NAD+ phosphohydrolase (EC 3.6.1.22), encoded by NZ_CP016278_1_2241102_2240659 or NZ_CP016278_1_2476906_2475197.
- H2O + FAD => 2 H+ + AMP + FMN in the cytosol. FAD nucleotidohydrolase (EC 3.6.1.23, 3.6.1.9, 3.6.1.19), encoded by NZ_CP016278_1_2241102_2240659.
- H2O + UDP-glucose => 2 H+ + UMP + Glucose-1-phosphate in the cytosol. UDP-glucose glucophosphohydrolase (EC 3.6.1.23, 3.6.1.9, 3.6.1.19), encoded by NZ_CP016278_1_2241102_2240659.
- H2O + GTP => PPi + 2 H+ + GMP in the cytosol. GTP diphosphohydrolase (diphosphate-forming) (EC 3.6.1.23, 3.6.1.9, 3.6.1.19), encoded by NZ_CP016278_1_2241102_2240659.
- H2O + 3-phosphoadenylylsulfate => 2 H+ + Adenosine 3-5-bisphosphate + Sulfate in the cytosol. 3'-phosphoadenylyl-sulfate sulfohydrolase (EC 3.6.1.23, 3.6.1.9, 3.6.1.19), encoded by NZ_CP016278_1_2241102_2240659.
- H2O + UTP => PPi + 2 H+ + UMP in the cytosol. Uridine triphosphate pyrophosphohydrolase (EC 3.6.1.23, 3.6.1.9, 3.6.1.19), encoded by NZ_CP016278_1_2241102_2240659.
- H2O + ITP => PPi + 2 H+ + IMP in the cytosol. Inosine 5'-triphosphate pyrophosphohydrolase (EC 3.6.1.23, 3.6.1.9, 3.6.1.19), encoded by NZ_CP016278_1_2241102_2240659.
- H2O + dGTP => PPi + 2 H+ + dGMP in the cytosol. 2'-Deoxyguanosine 5'-triphosphate diphosphohydrolase (EC 3.6.1.23, 3.6.1.9, 3.6.1.19), encoded by NZ_CP016278_1_2241102_2240659.
- H2O + dUTP => PPi + 2 H+ + dUMP in the cytosol. dUTP nucleotidohydrolase (EC 3.6.1.23, 3.6.1.9, 3.6.1.19), encoded by NZ_CP016278_1_2241102_2240659.
- H2O + XTP => PPi + 2 H+ + XMP in the cytosol. XTP pyrophosphohydrolase (EC 3.6.1.23, 3.6.1.9, 3.6.1.19), encoded by NZ_CP016278_1_2241102_2240659.
- H2O + Deamido-NAD => 2 H+ + AMP + Nicotinate ribonucleotide in the cytosol. Deamino-NAD+ nucleotidohydrolase (EC 3.6.1.22), encoded by NZ_CP016278_1_2241102_2240659 or NZ_CP016278_1_2476906_2475197.
- H2O + Dephospho-CoA => 2 H+ + AMP + Phosphopantetheine in the cytosol. Dephospho-CoA nucleotidohydrolase (EC 3.6.1.23, 3.6.1.9, 3.6.1.19), encoded by NZ_CP016278_1_2241102_2240659.
- H2O + dITP => PPi + 2 H+ + dIMP in the cytosol. 2'-Deoxyinosine-5'-triphosphate pyrophosphohydrolase (EC 3.6.1.23, 3.6.1.9, 3.6.1.19), encoded by NZ_CP016278_1_2241102_2240659.
- H2O + Dinucleotide => 2 Mononucleotide in the cytosol. Dinucleotide nucleotidohydrolase (EC 3.6.1.23, 3.6.1.9, 3.6.1.19), encoded by NZ_CP016278_1_2241102_2240659.
- H2O + 6-Thioinosine-5'-triphosphate => PPi + H+ + 6-Thioinosine 5'-monophosphate in the cytosol. inosine triphosphate pyrophosphatase (EC 3.6.1.23, 3.6.1.9, 3.6.1.19), encoded by NZ_CP016278_1_2241102_2240659.